Arginine and proline metabolism in Saccharomyces cerevisiae S288C
Subsystem of Model Exported from COBRA Toolbox (hongzhonglu/yeast_GEM_multi_omics_analysis), a genome-scale metabolic model of Saccharomyces cerevisiae S288C. It holds 12 reactions and 7 genes.

reaction | equation | compartment | EC | gene rule | PMID
adenosylmethionine decarboxylase | H+ + S-adenosyl-L-methionine → CO2 + S-adenosylmethioninamine | cytoplasm | - | SPE2 | -
spermine synthase | S-adenosylmethioninamine + spermidine → 5'-S-methyl-5'-thioadenosine + H+ + spermine | cytoplasm | - | SPE4 | -
poylamine oxidase | H2O + oxygen + spermine → 3-aminopropanal + hydrogen peroxide + spermidine | cytoplasm | - | FMS1 | -
spermidine acetyltransferase | acetyl-CoA + spermidine → CoA + H+ + N(1)-acetylspermidine | cytoplasm | - | - | -
diamine transaminase | acetyl-CoA + spermine → CoA + H+ + N(1)-acetylspermine | cytoplasm | - | PAA1 | -
glutamate 5-kinase | ATP + L-glutamate → ADP + L-gamma-glutamyl phosphate | cytoplasm | - | PRO1 | -
glutamate-5-semialdehyde dehydrogenase | H+ + L-gamma-glutamyl phosphate + NADPH → L-glutamic 5-semialdehyde + NADP(+) + phosphate | cytoplasm | - | PRO2 | -
L-glutamate 5-semialdehyde dehydratase | L-glutamic 5-semialdehyde ⇌ 1-pyrroline-5-carboxylate + H+ + H2O | cytoplasm | - | - | -
pyrroline-5-carboxylate reductase | 1-pyrroline-5-carboxylate + 2 H+ + NADPH → L-proline + NADP(+) | cytoplasm | - | PRO3 | -
L-1-pyrroline-3-hydroxy-5-carboxylate spontaneous conversion to L-4-hydroxyglutamate semialdehyde | 1-pyrroline-3-hydroxy-5-carboxylic acid + H+ + H2O → L-4-hydroxyglutamic semialdehyde | cytoplasm | - | - | -
R07420 | N-phosphocreatine → phosphate + creatinine | cytoplasm | - | - | -
ATP:L-arginine Nomega-phosphotransferase | ADP + H+ + N(omega)-phospho-L-arginine ⇌ ATP + L-arginine | cytoplasm | - | - | -

Genes: SPE2, PRO1, PRO2, FMS1, PRO3, SPE4, PAA1